Drug metabolism in Acinetobacter baumannii ABNIH15
Subsystem of AGORA2 Acinetobacter baumannii ABNIH15, a genome-scale metabolic model of Acinetobacter baumannii ABNIH15, version 2.01. It holds 6 reactions and 2 genes.

- Chloramphenicol + proton + Nicotinamide adenine dinucleotide phosphate - reduced ⇌ Water + Nicotinamide adenine dinucleotide phosphate + Nitrosochloramphenicol in the cytosol. Chloramphenicol Microbiota nitroreduction, encoded by 1094479.3.1958.peg or 1094479.3.2945.peg.
- 4 proton [cytosol] + 0.5 O2 [cytosol] + Ubiquinol-8 [cytosol] → Water [cytosol] + 4 proton [periplasm] + Ubiquinone-8 [cytosol]. Cytochrome Cbb3 oxidase (Ubiquinol), periplasmatic, no gene assigned.
- Clonazepam + 3 proton + 3 Nicotinamide adenine dinucleotide phosphate - reduced ⇌ 7-Aminoclonazepam + 2 Water + 3 Nicotinamide adenine dinucleotide phosphate in the cytosol. Clonazepam Microbiota nitroreduction, encoded by 1094479.3.1958.peg or 1094479.3.2945.peg.
- ATP [cytosol] + Water [cytosol] + potassium [periplasm] → ADP [cytosol] + proton [periplasm] + potassium [cytosol] + hydrogenphosphate [cytosol]. H+/K+ Gastric/Non-Gastric P-ATPase And ABC ATPase, periplasmatic (EC 3.6.3.10, 3.6.3.12), no gene assigned.
- 3 proton + 3 Nicotinamide adenine dinucleotide phosphate - reduced + Nitrazepam, Benzalin, Neozepam ⇌ 7-Amino Nitrozepam + 2 Water + 3 Nicotinamide adenine dinucleotide phosphate in the cytosol. Nitrazepam Microbiota nitroreduction, encoded by 1094479.3.1958.peg or 1094479.3.2945.peg.
- 2 proton [periplasm] + Nicotinamide adenine dinucleotide - reduced [cytosol] + Nicotinamide adenine dinucleotide phosphate [cytosol] → 2 proton [cytosol] + Nicotinamide adenine dinucleotide [cytosol] + Nicotinamide adenine dinucleotide phosphate - reduced [cytosol]. NAD(P) transhydrogenase, periplasmatic (EC 1.6.1.1), no gene assigned.

Genes: 1094479.3.1958.peg, 1094479.3.2945.peg